Cell Envelope Biosynthesis in an organism or community that the file does not name
Subsystem of SRR9274719.asm1 (Gibbons-Lab/2021_microbiome_course_data), a genome-scale metabolic model of an organism or community that the file does not name. It holds 46 reactions and 25 genes.
The model file names no subsystems; reactions are grouped by the subsystem or pathway that their identifiers have in BiGG, VMH, KEGG or MetaCyc, so a group may be only a fragment of its pathway.

1. D-alanine-D-alanine ligase (reversible) (ALAALAr), EC 6.3.2.4
   2 D-Alanine + ATP <-> ADP + D-Alanyl-D-alanine + H+ + Phosphate  (cytosol)
   Genes: k141_34_220

2. UDP-N-acetylmuramoyl-L-alanyl-D-glutamyl-meso-2,6-diaminopimeloyl-D-alanyl-D-alanine synthetase (UGMDDS), EC 6.3.2.10
   D-Alanyl-D-alanine + ATP + UDP-N-acetylmuramoyl-L-alanyl-D-gamma-glutamyl-meso-2,6-diaminopimelate -> ADP + H+ + Phosphate + UDP-N-acetylmuramoyl-L-alanyl-D-glutamyl-meso-2,6-diaminopimeloyl-D-alanyl-D-alanine  (cytosol)
   Genes: k141_28_108

3. Phospho-N-acetylmuramoyl-pentapeptide-transferase (meso-2,6-diaminopimelate) (PAPPT3), EC 2.7.8.13
   Undecaprenyl phosphate + UDP-N-acetylmuramoyl-L-alanyl-D-glutamyl-meso-2,6-diaminopimeloyl-D-alanyl-D-alanine -> Undecaprenyl-diphospho-N-acetylmuramoyl-L-alanyl-D-glutamyl-meso-2,6-diaminopimeloyl-D-alanyl-D-alanine + UMP  (cytosol)
   Genes: k141_28_109

4. UDP-N-acetylglucosamine-N-acetylmuramyl-(pentapeptide)pyrophosphoryl-undecaprenol N-acetylglucosamine transferase (UAGPT3), EC 2.4.1.227
   UDP-N-acetyl-D-glucosamine + Undecaprenyl-diphospho-N-acetylmuramoyl-L-alanyl-D-glutamyl-meso-2,6-diaminopimeloyl-D-alanyl-D-alanine -> H+ + Undecaprenyl-diphospho-N-acetylmuramoyl-(N-acetylglucosamine)-L-ala-D-glu-meso-2,6-diaminopimeloyl-D-ala-D-ala + UDP  (cytosol)
   Genes: k141_28_112

5. Fatty-acid-CoA thioesterase (decanoate) (FACOAE100), EC 3.1.2.2
   Decanoyl-CoA (n-C10:0CoA) + H2O -> CoA + Decanoate (n-C10:0) + H+  (cytosol)
   Genes: k141_38_18

6. Fatty-acid-CoA thioesterase (octanoate) (FACOAE80)
   H2O + Octanoyl-CoA (n-C8:0CoA) -> CoA + H+ + Octanoate (n-C8:0)  (cytosol)
   Genes: k141_38_18

7. Acyl-[acyl-carrier-protein] synthetase  (n-C8:0) (AACPS9), EC 6.2.1.
   Acyl carrier protein + ATP + Octanoate (n-C8:0) -> AMP + Octanoyl-ACP (n-C8:0ACP) + Diphosphate  (cytosol)
   Genes: k141_48_89

8. Fatty-acyl-ACP hydrolase (FA80ACPHi), EC 3.1.2.21
   H2O + Octanoyl-ACP (n-C8:0ACP) -> Acyl carrier protein + H+ + Octanoate (n-C8:0)  (cytosol)

9. Acyl-[acyl-carrier-protein] synthetase  (n-C14:1) (AACPS2), EC 6.2.1.20
   Acyl carrier protein + ATP + Tetradecenoate (n-C14:1) -> AMP + Diphosphate + Cis-tetradec-7-enoyl-[acyl-carrier protein] (n-C14:1)  (cytosol)
   Genes: k141_48_89

10. Fatty-acyl-ACP hydrolase (FA141ACPHi), EC 3.1.2.14
   H2O + Cis-tetradec-7-enoyl-[acyl-carrier protein] (n-C14:1) -> Acyl carrier protein + H+ + Tetradecenoate (n-C14:1)  (cytosol)
   Genes: k141_12_1 and k141_34_290

11. Acyl-[acyl-carrier-protein] synthetase  (n-C16:1) (AACPS4)
   Acyl carrier protein + ATP + Hexadecenoate (n-C16:1) -> AMP + Cis-hexadec-9-enoyl-[acyl-carrier protein] (n-C16:1) + Diphosphate  (cytosol)
   Genes: k141_48_89

12. Fatty-acyl-ACP hydrolase (FA161ACPHi), EC 3.1.2.14
   H2O + Cis-hexadec-9-enoyl-[acyl-carrier protein] (n-C16:1) -> Acyl carrier protein + H+ + Hexadecenoate (n-C16:1)  (cytosol)
   Genes: k141_12_1 and k141_34_290

13. Acyl-[acyl-carrier-protein] synthetase  (n-C12:0) (AACPS7), EC 6.2.1.
   Acyl carrier protein + ATP + Dodecanoate (n-C12:0) -> AMP + Dodecanoyl-ACP (n-C12:0ACP) + Diphosphate  (cytosol)
   Genes: k141_48_89

14. Fatty-acyl-ACP hydrolase (FA120ACPHi), EC 3.1.2.21
   Dodecanoyl-ACP (n-C12:0ACP) + H2O -> Acyl carrier protein + Dodecanoate (n-C12:0) + H+  (cytosol)
   Genes: k141_12_1 and k141_34_290

15. Fatty-acid-CoA ligase (dodecanoate transport via vectoral Co-A coupling) (FACOAL120t2pp)
   ATP [cytosol] + CoA [cytosol] + Dodecanoate (n-C12:0) [periplasm] + H+ [periplasm] -> AMP [cytosol] + Dodecanoyl-CoA (n-C12:0CoA) [cytosol] + H+ [cytosol] + Diphosphate [cytosol]
   Genes: k141_62_114 or k141_62_166

16. Fatty-acid-CoA thioesterase (dodecanoate) (FACOAE120), EC 3.1.2.2
   Dodecanoyl-CoA (n-C12:0CoA) + H2O -> CoA + Dodecanoate (n-C12:0) + H+  (cytosol)
   Genes: k141_38_18

17. Fatty-acid-CoA ligase (tetradecanoate transport via vectoral Co-A coupling) (FACOAL140t2pp)
   ATP [cytosol] + CoA [cytosol] + H+ [periplasm] + Tetradecanoate (n-C14:0) [periplasm] -> AMP [cytosol] + H+ [cytosol] + Diphosphate [cytosol] + Tetradecanoyl-CoA (n-C14:0CoA) [cytosol]
   Genes: k141_62_114 or k141_62_166

18. Fatty-acid-CoA thioesterase (tetradecanoate) (FACOAE140), EC 3.1.2.2
   H2O + Tetradecanoyl-CoA (n-C14:0CoA) -> CoA + H+ + Tetradecanoate (n-C14:0)  (cytosol)
   Genes: k141_38_18

19. Fatty-acid-CoA ligase (tetradecenoate transport via vectoral Co-A coupling) (FACOAL141t2pp)
   ATP [cytosol] + CoA [cytosol] + H+ [periplasm] + Tetradecenoate (n-C14:1) [periplasm] -> AMP [cytosol] + H+ [cytosol] + Diphosphate [cytosol] + Tetradecenoyl-CoA (n-C14:1CoA) [cytosol]
   Genes: k141_62_114 or k141_62_166

20. Fatty-acid-CoA thioesterase (tetradecenoate) (FACOAE141)
   H2O + Tetradecenoyl-CoA (n-C14:1CoA) -> CoA + H+ + Tetradecenoate (n-C14:1)  (cytosol)
   Genes: k141_38_18

21. Fatty-acid-CoA ligase (hexadecanoate transport via vectoral Co-A coupling) (FACOAL160t2pp)
   ATP [cytosol] + CoA [cytosol] + H+ [periplasm] + Hexadecanoate (n-C16:0) [periplasm] -> AMP [cytosol] + H+ [cytosol] + Palmitoyl-CoA (n-C16:0CoA) [cytosol] + Diphosphate [cytosol]
   Genes: k141_62_114 or k141_62_166

22. Fatty-acid-CoA thioesterase (hexadecanoate) (FACOAE160), EC 3.1.2.2, 3.1.2.22
   H2O + Palmitoyl-CoA (n-C16:0CoA) -> CoA + H+ + Hexadecanoate (n-C16:0)  (cytosol)
   Genes: k141_38_18

23. Fatty-acid-CoA ligase (hexadecenoate transport via vectoral Co-A coupling) (FACOAL161t2pp)
   ATP [cytosol] + CoA [cytosol] + H+ [periplasm] + Hexadecenoate (n-C16:1) [periplasm] -> AMP [cytosol] + H+ [cytosol] + Hexadecenoyl-CoA (n-C16:1CoA) [cytosol] + Diphosphate [cytosol]
   Genes: k141_62_114 or k141_62_166

24. Fatty-acid-CoA thioesterase (hexadecenoate) (FACOAE161)
   H2O + Hexadecenoyl-CoA (n-C16:1CoA) -> CoA + H+ + Hexadecenoate (n-C16:1)  (cytosol)
   Genes: k141_38_18

25. Fatty-acid-CoA ligase (octadecanoate transport via vectoral Co-A coupling) (FACOAL180t2pp)
   ATP [cytosol] + CoA [cytosol] + H+ [periplasm] + Octadecanoate (n-C18:0) [periplasm] -> AMP [cytosol] + H+ [cytosol] + Diphosphate [cytosol] + Stearoyl-CoA (n-C18:0CoA) [cytosol]
   Genes: k141_62_114 or k141_62_166

26. Fatty-acid-CoA thioesterase (octadecanoate) (FACOAE180), EC 3.1.2.2
   H2O + Stearoyl-CoA (n-C18:0CoA) -> CoA + H+ + Octadecanoate (n-C18:0)  (cytosol)
   Genes: k141_38_18

27. Fatty-acid-CoA ligase (octadecenoate transport via vectoral Co-A coupling) (FACOAL181t2pp)
   ATP [cytosol] + CoA [cytosol] + H+ [periplasm] + Octadecenoate (n-C18:1) [periplasm] -> AMP [cytosol] + H+ [cytosol] + Octadecenoyl-CoA (n-C18:1CoA) [cytosol] + Diphosphate [cytosol]
   Genes: k141_62_114 or k141_62_166

28. Fatty-acid-CoA thioesterase (octadecenoate) (FACOAE181)
   H2O + Octadecenoyl-CoA (n-C18:1CoA) -> CoA + H+ + Octadecenoate (n-C18:1)  (cytosol)
   Genes: k141_38_18

29. Fatty-acid-CoA ligase (hexanoate transport via vectoral Co-A coupling) (FACOAL60t2pp)
   ATP [cytosol] + CoA [cytosol] + H+ [periplasm] + Hexanoate (n-C6:0) [periplasm] -> AMP [cytosol] + H+ [cytosol] + Hexanoyl-CoA (n-C6:0CoA) [cytosol] + Diphosphate [cytosol]
   Genes: k141_62_114 or k141_62_166

30. Fatty-acid-CoA thioesterase (hexanoate) (FACOAE60)
   H2O + Hexanoyl-CoA (n-C6:0CoA) -> CoA + H+ + Hexanoate (n-C6:0)  (cytosol)
   Genes: k141_38_18

31. Glucosamine-1-phosphate N-acetyltransferase (G1PACT), EC 2.3.1.157, 2.3.1.4
   Acetyl-CoA + D-Glucosamine 1-phosphate -> N-Acetyl-D-glucosamine 1-phosphate + CoA + H+  (cytosol)
   Genes: k141_41_69

32. UDP-N-acetylglucosamine diphosphorylase (UAGDP), EC 2.7.7.23
   N-Acetyl-D-glucosamine 1-phosphate + H+ + UTP -> Diphosphate + UDP-N-acetyl-D-glucosamine  (cytosol)
   Genes: k141_41_69

33. UDP-N-acetylglucosamine 1-carboxyvinyltransferase (UAGCVT), EC 2.5.1.7
   Phosphoenolpyruvate + UDP-N-acetyl-D-glucosamine -> Phosphate + UDP-N-acetyl-3-O-(1-carboxyvinyl)-D-glucosamine  (cytosol)
   Genes: k141_34_217

34. UDP-N-acetylenolpyruvoylglucosamine reductase (UAPGR), EC 1.3.1.98
   H+ + NADPH + UDP-N-acetyl-3-O-(1-carboxyvinyl)-D-glucosamine -> NADP+ + UDP-N-acetylmuramate  (cytosol)
   Genes: k141_12_41

35. UDP-N-acetylmuramoyl-L-alanine synthetase (UAMAS), EC 6.3.2.8
   L-Alanine + ATP + UDP-N-acetylmuramate -> ADP + H+ + Phosphate + UDP-N-acetylmuramoyl-L-alanine  (cytosol)
   Genes: k141_28_113 or k141_34_155

36. UDP-N-acetylmuramoyl-L-alanyl-D-glutamate synthetase (UAMAGS), EC 6.3.2.9
   ATP + D-Glutamate + UDP-N-acetylmuramoyl-L-alanine -> ADP + H+ + Phosphate + UDP-N-acetylmuramoyl-L-alanyl-D-glutamate  (cytosol)
   Genes: k141_28_110 or k141_28_127

37. UDP-N-acetylmuramoyl-L-alanyl-D-glutamyl-meso-2,6-diaminopimelate synthetase (UAAGDS), EC 6.3.2.13
   Meso-2,6-Diaminoheptanedioate + ATP + UDP-N-acetylmuramoyl-L-alanyl-D-glutamate -> ADP + H+ + Phosphate + UDP-N-acetylmuramoyl-L-alanyl-D-gamma-glutamyl-meso-2,6-diaminopimelate  (cytosol)
   Genes: k141_28_108 or k141_28_110 or k141_28_127

38. UTP-glucose-1-phosphate uridylyltransferase (irreversible) (GALUi), EC 2.7.7.64, 2.7.7.9
   D-Glucose 1-phosphate + H+ + UTP -> Diphosphate + UDPglucose  (cytosol)
   Genes: k141_13_58

39. Glutamine-fructose-6-phosphate transaminase (GF6PTA), EC 2.6.1.16
   D-Fructose 6-phosphate + L-Glutamine -> D-Glucosamine 6-phosphate + L-Glutamate  (cytosol)
   Genes: k141_38_91

40. Phosphoglucosamine mutase (PGAMT), EC 5.4.2.10
   D-Glucosamine 1-phosphate <-> D-Glucosamine 6-phosphate  (cytosol)
   Genes: k141_24_23

41. Glutamate racemase (GLUR), EC 5.1.1.3
   D-Glutamate <-> L-Glutamate  (cytosol)
   Genes: k141_28_9

42. Myo-inositol 1-phosphatase (MI1PP), EC 3.1.3.25
   H2O + 1D-myo-Inositol 1-phosphate -> Myo-Inositol + Phosphate  (cytosol)
   Genes: k141_57_76

43. Undecaprenyl-diphosphatase (UDCPDP)
   H2O + Undecaprenyl diphosphate -> H+ + Phosphate + Undecaprenyl phosphate  (cytosol)
   Genes: k141_13_70 or k141_56_8

44. Undecaprenyl-diphosphatase (periplasm) (UDCPDPex)
   H2O + Undecaprenyl diphosphate -> H+ + Phosphate + Undecaprenyl phosphate  (extracellular space)
   Genes: k141_13_70

45. GDP-mannose phyrophosphatase (GDPMNP), EC 3.6.1.-, 3.6.1.21
   GDP-D-mannose + H2O -> GMP + 2 H+ + D-Mannose 1-phosphate  (cytosol)

46. Mannose-1-phosphate guanylyltransferase (GDP) (MAN1PT2), EC 2.7.7.22
   GDP + H+ + D-Mannose 1-phosphate -> GDP-D-mannose + Phosphate  (cytosol)
   Genes: k141_62_106